A KEGG organism pathway
Organism: Neorhizobium sp. NCHU2750 (Prokaryotes > Bacteria > Alphaproteobacteria > Neorhizobium)
The steps and any description are KEGG's general ones. This genome's genes are matched to them by orthology.

Reaction sequence 1
(1) L-Aspartate => 4-Phospho-L-aspartate. ATP + L-Aspartate <=> ADP + 4-Phospho-L-aspartate (R00480, EC 2.7.2.4). Catalysed by aspartate kinase: lysC (NCHU2750_32870).
(2) 4-Phospho-L-aspartate => L-Aspartate 4-semialdehyde. L-Aspartate 4-semialdehyde + Orthophosphate + NADP+ <=> 4-Phospho-L-aspartate + NADPH + H+ (R02291, EC 1.2.1.11). Catalysed by aspartate-semialdehyde dehydrogenase: asd (NCHU2750_36960).
(3) L-Aspartate 4-semialdehyde <=> L-Homoserine. L-Homoserine + NAD+ <=> L-Aspartate 4-semialdehyde + NADH + H+ (R01773, EC 1.1.1.3). Catalysed by homoserine dehydrogenase: hom (NCHU2750_15610). Alternatively: L-Homoserine + NADP+ <=> L-Aspartate 4-semialdehyde + NADPH + H+ (R01775, EC 1.1.1.3). Catalysed by homoserine dehydrogenase: hom.
(4) L-Homoserine => O-Phospho-L-homoserine. ATP + L-Homoserine <=> ADP + O-Phospho-L-homoserine (R01771, EC 2.7.1.39). Catalysed by homoserine kinase type II: thrB (NCHU2750_05180).
(5) O-Phospho-L-homoserine => L-Threonine. O-Phospho-L-homoserine + H2O <=> L-Threonine + Orthophosphate (R01466, EC 4.2.3.1). Catalysed by threonine synthase: thrC (NCHU2750_05310).

Reaction sequence 2
(1) 3-Phospho-D-glycerate <=> 3-Phosphonooxypyruvate. 3-Phospho-D-glycerate + NAD+ <=> 3-Phosphonooxypyruvate + NADH + H+ (R01513, EC 1.1.1.95). Catalysed by D-3-phosphoglycerate dehydrogenase / 2-oxoglutarate reductase: serA (NCHU2750_48590), serA (NCHU2750_26690), serA (NCHU2750_43090), serA (NCHU2750_50520).
(2) 3-Phosphonooxypyruvate <=> O-Phospho-L-serine. O-Phospho-L-serine + 2-Oxoglutarate <=> 3-Phosphonooxypyruvate + L-Glutamate (R04173, EC 2.6.1.52). Catalysed by phosphoserine aminotransferase: serC (NCHU2750_26700).
(3) O-Phospho-L-serine => L-Serine. O-Phospho-L-serine + H2O <=> L-Serine + Orthophosphate (R00582, EC 3.1.3.3). Catalysed by phosphoserine phosphatase: serB (NCHU2750_20550).

Reaction sequence 3
(1) Choline => Betaine aldehyde. Choline + Acceptor <=> Betaine aldehyde + Reduced acceptor (R01025, EC 1.1.99.1). Catalysed by choline dehydrogenase: betA (NCHU2750_06680).
(2) Betaine aldehyde => Betaine. Betaine aldehyde + NAD+ + H2O <=> Betaine + NADH + 2 H+ (R02565, EC 1.2.1.8). Catalysed by betaine-aldehyde dehydrogenase: betB (NCHU2750_06690). Alternatively: Betaine aldehyde + NADP+ + H2O <=> Betaine + NADPH + 2 H+ (R02566, EC 1.2.1.8). Catalysed by betaine-aldehyde dehydrogenase: betB.

Reaction sequence 4
(1) Glycine + Lipoylprotein <=> [Protein]-S8-aminomethyldihydrolipoyllysine + CO2 (R03425, EC 1.4.4.2). Catalysed by glycine cleavage system P protein (glycine dehydrogenase): gcvP (NCHU2750_19650).
(2) [Protein]-S8-aminomethyldihydrolipoyllysine + Tetrahydrofolate <=> Dihydrolipoylprotein + 5,10-Methylenetetrahydrofolate + Ammonia (R04125, EC 2.1.2.10). Catalysed by glycine cleavage system T protein (aminomethyltransferase): gcvT (NCHU2750_19630).
(3) Dihydrolipoylprotein => Lipoylprotein. Dihydrolipoylprotein + NAD+ <=> Lipoylprotein + NADH + H+ (R03815, EC 1.8.1.4). Catalysed by dihydrolipoyl dehydrogenase: lpdA (NCHU2750_34150), lpdA (NCHU2750_19920).
(4) From the substrate of step 2: Glycine + Tetrahydrofolate => Ammonia + 5,10-Methylenetetrahydrofolate. Glycine + Tetrahydrofolate + NAD+ <=> 5,10-Methylenetetrahydrofolate + Ammonia + CO2 + NADH + H+ (R01221, EC 1.4.1.27). Catalysed by glycine cleavage system P protein (glycine dehydrogenase): gcvP; dihydrolipoyl dehydrogenase: lpdA; glycine cleavage system T protein (aminomethyltransferase): gcvT; glycine cleavage system H protein: gcvH (NCHU2750_19640).

Reaction sequence 5
(1) Betaine => N,N-Dimethylglycine. Betaine + NADH + H+ + Oxygen <=> N,N-Dimethylglycine + NAD+ + Formaldehyde + H2O (R13016, EC 1.14.13.251). Catalysed by glycine betaine monooxygenase A: NCHU2750_04650.
(2) N,N-Dimethylglycine => Sarcosine. N,N-Dimethylglycine + Tetrahydrofolate + Electron-transferring flavoprotein <=> Sarcosine + 5,10-Methylenetetrahydrofolate + Reduced electron-transferring flavoprotein (R01565, EC 1.5.8.4). Catalysed by dimethylglycine dehydrogenase: NCHU2750_44930, NCHU2750_25890.
(3) Sarcosine => Glycine. Sarcosine + H2O + Oxygen <=> Glycine + Formaldehyde + Hydrogen peroxide (R00610, EC 1.5.3.1). Catalysed by sarcosine oxidase, subunit alpha: soxA (NCHU2750_28770), soxA (NCHU2750_42370); sarcosine oxidase, subunit beta: soxB (NCHU2750_42350), soxB (NCHU2750_28790); sarcosine oxidase, subunit delta: soxD (NCHU2750_28780), soxD (NCHU2750_42360); sarcosine oxidase, subunit gamma: soxG (NCHU2750_28760), NCHU2750_42380. Alternatively: Sarcosine + Tetrahydrofolate + Oxygen <=> Glycine + 5,10-Methylenetetrahydrofolate + Hydrogen peroxide (R12967, EC 1.5.3.24). Catalysed by sarcosine oxidase, subunit alpha: soxA; sarcosine oxidase, subunit beta: soxB; sarcosine oxidase, subunit delta: soxD; sarcosine oxidase, subunit gamma: soxG, NCHU2750_42380.
(4) Glycine <=> L-Serine. 5,10-Methylenetetrahydrofolate + Glycine + H2O <=> Tetrahydrofolate + L-Serine (R00945, EC 2.1.2.1). Catalysed by glycine hydroxymethyltransferase: glyA (NCHU2750_51060), glyA (NCHU2750_10970), glyA (NCHU2750_32030).
(5) L-Serine => Pyruvate. L-Serine <=> Pyruvate + Ammonia (R00220, EC 4.3.1.17, 4.3.1.19). Catalysed by L-serine dehydratase: forM (NCHU2750_19350); threonine dehydratase: ilvA (NCHU2750_35560), ilvA (NCHU2750_14340).

Further reactions
L-Threonine <=> Glycine. L-Threonine <=> Glycine + Acetaldehyde (R00751, EC 4.1.2.48). Catalysed by threonine aldolase: ltaE (NCHU2750_27800), ltaE (NCHU2750_51160).
Aminoacetone => Methylglyoxal. Aminoacetone + H2O + Oxygen <=> Methylglyoxal + Ammonia + Hydrogen peroxide (R02529, EC 1.4.3.4). Catalysed by monoamine oxidase: NCHU2750_27500.
Glycine => 5-Aminolevulinate. Succinyl-CoA + Glycine <=> 5-Aminolevulinate + CoA + CO2 (R00830, EC 2.3.1.37). Catalysed by 5-aminolevulinate synthase: hemA (NCHU2750_33880).
Glycine <=> L-Allothreonine. L-Allothreonine <=> Glycine + Acetaldehyde (R06171, EC 4.1.2.48). Catalysed by threonine aldolase: ltaE.
L-Threonine => 2-Oxobutanoate. L-Threonine <=> 2-Oxobutanoate + Ammonia (R00996, EC 4.3.1.19). Catalysed by threonine dehydratase: ilvA.
L-Serine => Phosphatidylserine. CDP-diacylglycerol + L-Serine <=> CMP + Phosphatidylserine (R01800, EC 2.7.8.8). Catalysed by CDP-diacylglycerol---serine O-phosphatidyltransferase: pssA (NCHU2750_09540).
L-Serine => L-Tryptophan. L-Serine + Indoleglycerol phosphate <=> L-Tryptophan + D-Glyceraldehyde 3-phosphate + H2O (R02722, EC 4.2.1.20). Catalysed by tryptophan synthase alpha chain: trpA (NCHU2750_37430); tryptophan synthase beta chain: trpB (NCHU2750_37420).
D-Glycerate <=> Hydroxypyruvate. D-Glycerate + NAD+ <=> Hydroxypyruvate + NADH + H+ (R01388, EC 1.1.1.29, 1.1.1.81). Catalysed by glycerate dehydrogenase: hprA (NCHU2750_00890); glyoxylate/hydroxypyruvate reductase: ghrA (NCHU2750_32370), ghrA (NCHU2750_41280), ghrA (NCHU2750_35910), ghrA (NCHU2750_39410).
D-Glycerate <=> Hydroxypyruvate. D-Glycerate + NADP+ <=> Hydroxypyruvate + NADPH + H+ (R01392, EC 1.1.1.79, 1.1.1.81). Catalysed by glyoxylate/hydroxypyruvate reductase: ghrA.
D-Glycerate => 2-Phospho-D-glycerate. D-Glycerate + ATP <=> 2-Phospho-D-glycerate + ADP (R08572, EC 2.7.1.165). Catalysed by glycerate 2-kinase: ttuD (NCHU2750_44980).
2-Phospho-D-glycerate <=> 3-Phospho-D-glycerate (R01518, EC 5.4.2.11). Catalysed by 2,3-bisphosphoglycerate-dependent phosphoglycerate mutase: NCHU2750_39310.

The pathway described above: Glycine, serine and threonine metabolism - Neorhizobium sp. NCHU2750
KEGG pathway nen00260
Class: Metabolism > Amino acid metabolism

Modules complete in this genome
Serine biosynthesis, glycerate-3P => serine (M00020)
Threonine biosynthesis, aspartate => homoserine => threonine (M00018)
Betaine biosynthesis, choline => betaine (M00555)
Glycine cleavage system (M00621)
